L_lactis_310 (DriesClose/Validation-PaRMMoSaHN): long-chain fatty acid activation
Organism: an organism or community that the file does not name
33 reactions and 1 gene.

- ATP + CoA + Butyrate => PPi + H+ + AMP + Butyryl-CoA in the cytosol. Butanoate:CoA ligase (AMP-forming) (EC 6.2.1.2, 6.2.1.3), encoded by MAHDIM_04390.
- ATP + CoA + Palmitate => PPi + H+ + AMP + Palmitoyl-CoA in the cytosol. Palmitate:CoA ligase (AMP-forming) (EC 6.2.1.2, 6.2.1.3), encoded by MAHDIM_04390.
- ATP + CoA + fa1 => PPi + AMP + fa1coa in the cytosol. FACOAL140(ISO) (EC 6.2.1.2, 6.2.1.3), encoded by MAHDIM_04390.
- ATP + CoA + fa4 => PPi + AMP + fa4coa in the cytosol. FACOAL150(anteiso) (EC 6.2.1.2, 6.2.1.3), encoded by MAHDIM_04390.
- ATP + CoA + fa3 => PPi + AMP + fa3coa in the cytosol. FACOAL150(ISO) (EC 6.2.1.2, 6.2.1.3), encoded by MAHDIM_04390.
- ATP + CoA + fa6 => PPi + AMP + fa6coa in the cytosol. FACOAL160(ISO) (EC 6.2.1.2, 6.2.1.3), encoded by MAHDIM_04390.
- ATP + CoA + fa12 => PPi + AMP + fa12coa in the cytosol. FACOAL170(anteiso) (EC 6.2.1.2, 6.2.1.3), encoded by MAHDIM_04390.
- ATP + CoA + fa11 => PPi + AMP + fa11coa in the cytosol. FACOAL170(ISO) (EC 6.2.1.2, 6.2.1.3), encoded by MAHDIM_04390.
- ATP + CoA + Myristic acid => PPi + H+ + AMP + Myristoyl-CoA in the cytosol. acyl-coenzyme A ligase (EC 6.2.1.2, 6.2.1.3), encoded by MAHDIM_04390.
- ATP [cytosol] + CoA [cytosol] + H+ [extracellular space] + Decanoate [extracellular space] => PPi [cytosol] + 2 H+ [cytosol] + AMP [cytosol] + Decanoyl-CoA [cytosol]. fatty-acid-CoA ligase (decanoate transport via vectoral Co-A coupling) (EC 6.2.1.2, 6.2.1.3), encoded by MAHDIM_04390.
- ATP [cytosol] + CoA [cytosol] + H+ [extracellular space] + ddca [extracellular space] => PPi [cytosol] + 2 H+ [cytosol] + AMP [cytosol] + Lauroyl-CoA [cytosol]. fatty-acid-CoA ligase (dodecanoate transport via vectoral Co-A coupling) (EC 6.2.1.2, 6.2.1.3), encoded by MAHDIM_04390.
- ATP [cytosol] + CoA [cytosol] + H+ [extracellular space] + Myristic acid [extracellular space] => PPi [cytosol] + 2 H+ [cytosol] + AMP [cytosol] + Myristoyl-CoA [cytosol]. fatty-acid-CoA ligase (tetradecanoate transport via vectoral Co-A coupling) (EC 6.2.1.2, 6.2.1.3), encoded by MAHDIM_04390.
- ATP [cytosol] + CoA [cytosol] + H+ [extracellular space] + tetradecenoate [extracellular space] => PPi [cytosol] + H+ [cytosol] + AMP [cytosol] + Tetradecenoyl-CoA [cytosol]. fatty-acid-CoA ligase (tetradecenoate transport via vectoral Co-A coupling) (EC 6.2.1.2, 6.2.1.3), encoded by MAHDIM_04390.
- ATP [cytosol] + CoA [cytosol] + H+ [extracellular space] + Palmitate [extracellular space] => PPi [cytosol] + 2 H+ [cytosol] + AMP [cytosol] + Palmitoyl-CoA [cytosol]. fatty-acid-CoA ligase (hexadecanoate transport via vectoral Co-A coupling) (EC 6.2.1.2, 6.2.1.3), encoded by MAHDIM_04390.
- ATP [cytosol] + CoA [cytosol] + H+ [extracellular space] + hexadecenoate [extracellular space] => PPi [cytosol] + H+ [cytosol] + AMP [cytosol] + Hexadecenoyl-CoA [cytosol]. fatty-acid-CoA ligase (hexadecenoate transport via vectoral Co-A coupling) (EC 6.2.1.2, 6.2.1.3), encoded by MAHDIM_04390.
- ATP [cytosol] + CoA [cytosol] + H+ [extracellular space] + ocdca [extracellular space] => PPi [cytosol] + 2 H+ [cytosol] + AMP [cytosol] + strcoa [cytosol]. fatty-acid-CoA ligase (octadecanoate transport via vectoral Co-A coupling) (EC 6.2.1.2, 6.2.1.3), encoded by MAHDIM_04390.
- ATP [cytosol] + CoA [cytosol] + H+ [extracellular space] + octadecenoate [extracellular space] => PPi [cytosol] + H+ [cytosol] + AMP [cytosol] + Octadecenoyl-CoA [cytosol]. fatty-acid-CoA ligase (octadecenoate transport via vectoral Co-A coupling) (EC 6.2.1.2, 6.2.1.3), encoded by MAHDIM_04390.
- ATP [cytosol] + CoA [cytosol] + H+ [extracellular space] + Hexanoate [extracellular space] => PPi [cytosol] + 2 H+ [cytosol] + AMP [cytosol] + Hexanoyl-CoA [cytosol]. fatty-acid-CoA ligase (hexanoate transport via vectoral Co-A coupling) (EC 6.2.1.2, 6.2.1.3), encoded by MAHDIM_04390.
- ATP [cytosol] + CoA [cytosol] + H+ [extracellular space] + octanoate [extracellular space] => PPi [cytosol] + 2 H+ [cytosol] + AMP [cytosol] + Octanoyl-CoA [cytosol]. fatty-acid-CoA ligase (octanoate transport via vectoral Co-A coupling) (EC 6.2.1.2, 6.2.1.3), encoded by MAHDIM_04390.
- ATP + CoA + octanoate => PPi + H+ + AMP + Octanoyl-CoA in the cytosol. octanoyl-CoA ligase (EC 6.2.1.2, 6.2.1.3), encoded by MAHDIM_04390.
- ATP + CoA + octadecynoate => PPi + AMP + Octadecynoyl-CoA in the cytosol. fatty-acid--CoA ligase (octadecynoate) (EC 6.2.1.2, 6.2.1.3), encoded by MAHDIM_04390.
- ATP + CoA + ocdca => PPi + H+ + AMP + strcoa in the cytosol. acyl-coenzyme A ligase (EC 6.2.1.2, 6.2.1.3), encoded by MAHDIM_04390.
- ATP + CoA + ddca => PPi + H+ + AMP + Lauroyl-CoA in the cytosol. acyl-coenzyme A ligase (EC 6.2.1.2, 6.2.1.3), encoded by MAHDIM_04390.
- ATP + CoA + Decanoate => PPi + H+ + AMP + Decanoyl-CoA in the cytosol. fatty-acid--CoA ligase (decanoate), peroxisomal (EC 6.2.1.2, 6.2.1.3), encoded by MAHDIM_04390.
- ATP + CoA + Fatty acid (Iso-C16:1) <=> PPi + H+ + AMP + Iso-C16:1 CoA in the cytosol. fatty-acid--CoA ligase (Iso-C16:1) (EC 6.2.1.2, 6.2.1.3), encoded by MAHDIM_04390.
- ATP + CoA + Fatty acid (Anteiso-C17:1) <=> PPi + H+ + AMP + Anteiso-C17:1 CoA in the cytosol. fatty-acid--CoA ligase (anteiso-C17:1) (EC 6.2.1.2, 6.2.1.3), encoded by MAHDIM_04390.
- ATP + CoA + Fatty acid (Iso-C17:1) <=> PPi + H+ + AMP + Iso-C17:1 CoA in the cytosol. fatty-acid--CoA ligase (Iso-C17:1) (EC 6.2.1.2, 6.2.1.3), encoded by MAHDIM_04390.
- ATP + CoA + fa1 => PPi + AMP + Iso-C14:0 CoA in the cytosol. fatty-acid--CoA ligase (Iso-C14:0) (EC 6.2.1.2, 6.2.1.3), encoded by MAHDIM_04390.
- ATP + CoA + fa4 => PPi + AMP + Anteiso-C15:0 CoA in the cytosol. fatty-acid--CoA ligase (anteiso-C15:0) (EC 6.2.1.2, 6.2.1.3), encoded by MAHDIM_04390.
- ATP + CoA + fa3 => PPi + AMP + Iso-C15:0 CoA in the cytosol. fatty-acid--CoA ligase (Iso-C15:0) (EC 6.2.1.2, 6.2.1.3), encoded by MAHDIM_04390.
- ATP + CoA + fa6 => PPi + AMP + Iso-C16:0 CoA in the cytosol. fatty-acid--CoA ligase (Iso-C16:0) (EC 6.2.1.2, 6.2.1.3), encoded by MAHDIM_04390.
- ATP + CoA + fa11 => PPi + AMP + Iso-C17:0 CoA in the cytosol. fatty-acid--CoA ligase (Iso-C17:0) (EC 6.2.1.2, 6.2.1.3), encoded by MAHDIM_04390.
- ATP + CoA + Oleate => PPi + H+ + AMP + cis-octadec-9-enoyl-coa in the cytosol. acyl coa transferase (c18:1(c9)) (EC 6.2.1.2, 6.2.1.3), encoded by MAHDIM_04390.